Pathway: O-Antigen nucleotide sugar biosynthesis - Francisella philomiragia O#319-067
KEGG pathway fpx00541
Organism: Francisella philomiragia O#319-067 (Prokaryotes > Bacteria > other Gammaproteobacteria > Francisella)
Projected from a reference pathway through KEGG orthologs, so not all of it need apply to this organism.
Class: Metabolism > Glycan biosynthesis and metabolism

CMP-KDO biosynthesis, ribulose-5P => CMP-KDO (module M00063, complete in this genome):
(1) D-Ribulose 5-phosphate <=> D-Arabinose 5-phosphate. D-Arabinose 5-phosphate <=> D-Ribulose 5-phosphate (R01530, EC 5.3.1.13). Catalysed by arabinose-5-phosphate isomerase: KU46_1842.
(2) D-Arabinose 5-phosphate => 3-Deoxy-D-manno-octulosonate 8-phosphate. 3-Deoxy-D-manno-octulosonate 8-phosphate + Orthophosphate <=> Phosphoenolpyruvate + D-Arabinose 5-phosphate + H2O (R03254, EC 2.5.1.55). Catalysed by 2-dehydro-3-deoxyphosphooctonate aldolase (KDO 8-P synthase): kdsA (KU46_1147).
(3) 3-Deoxy-D-manno-octulosonate 8-phosphate => 3-Deoxy-D-manno-octulosonate. 3-Deoxy-D-manno-octulosonate 8-phosphate + H2O <=> 3-Deoxy-D-manno-octulosonate + Orthophosphate (R03350, EC 3.1.3.45). Catalysed by 3-deoxy-D-manno-octulosonate 8-phosphate phosphatase (KDO 8-P phosphatase): KU46_1587.
(4) 3-Deoxy-D-manno-octulosonate => CMP-3-deoxy-D-manno-octulosonate. CTP + 3-Deoxy-D-manno-octulosonate <=> Diphosphate + CMP-3-deoxy-D-manno-octulosonate (R03351, EC 2.7.7.38). Catalysed by 3-deoxy-manno-octulosonate cytidylyltransferase (CMP-KDO synthetase): kdsB (KU46_1431).

dTDP-L-Rha biosynthesis, Glc-1P => dTDP-L-Rha (module M00793, complete in this genome):
(1) D-Glucose 1-phosphate => dTDP-glucose. dTTP + D-Glucose 1-phosphate <=> Diphosphate + dTDP-glucose (R02328, EC 2.7.7.24). Catalysed by glucose-1-phosphate thymidylyltransferase: rfbA (KU46_61).
(2) dTDP-glucose => dTDP-4-oxo-6-deoxy-D-glucose. dTDP-glucose <=> dTDP-4-oxo-6-deoxy-D-glucose + H2O (R06513, EC 4.2.1.46). Catalysed by dTDP-glucose 4,6-dehydratase: rfbB (KU46_58).
(3) dTDP-4-oxo-6-deoxy-D-glucose <=> dTDP-4-dehydro-beta-L-rhamnose (R06514, EC 5.1.3.13). Catalysed by dTDP-4-dehydrorhamnose 3,5-epimerase: rfbC (KU46_60).
(4) dTDP-4-dehydro-beta-L-rhamnose => dTDP-L-rhamnose. dTDP-L-rhamnose + NADP+ <=> dTDP-4-dehydro-beta-L-rhamnose + NADPH + H+ (R02777, EC 1.1.1.133). Catalysed by dTDP-4-dehydrorhamnose reductase: rfbD (KU46_59).

GDP-L-Fuc biosynthesis, GDP-Man => GDP-L-Fuc (module M01016, complete in this genome):
(1) GDP-mannose => GDP-4-dehydro-6-deoxy-D-mannose. GDP-mannose <=> GDP-4-dehydro-6-deoxy-D-mannose + H2O (R00888, EC 4.2.1.47). Catalysed by GDPmannose 4,6-dehydratase: gmd (KU46_64).
(2) GDP-4-dehydro-6-deoxy-D-mannose => GDP-L-fucose. GDP-L-fucose + NADP+ <=> GDP-4-dehydro-6-deoxy-D-mannose + NADPH + H+ (R05692, EC 1.1.1.271). Catalysed by GDP-L-fucose synthase: KU46_62.

Further reactions:
UDP-N-acetyl-alpha-D-glucosamine => UDP-2-acetamido-4-dehydro-2,6-dideoxyglucose. UDP-N-acetyl-alpha-D-glucosamine <=> UDP-2-acetamido-4-dehydro-2,6-dideoxyglucose + H2O (R10266, EC 4.2.1.135). Catalysed by UDP-N-acetylglucosamine 4,6-dehydratase: KU46_68.
Sedoheptulose 7-phosphate <=> D-glycero-beta-D-manno-Heptose 7-phosphate (R05645, EC 5.3.1.28). Catalysed by D-sedoheptulose 7-phosphate isomerase: gmhA (KU46_621).
Sedoheptulose 7-phosphate <=> D-glycero-alpha-D-manno-Heptose 7-phosphate (R09769, EC 5.3.1.28). Catalysed by D-sedoheptulose 7-phosphate isomerase: gmhA.
2,4-Diacetamido-2,4,6-trideoxy-D-mannopyranose => N,N'-Diacetyllegionaminate. 2,4-Diacetamido-2,4,6-trideoxy-D-mannopyranose + Phosphoenolpyruvate + H2O <=> N,N'-Diacetyllegionaminate + Orthophosphate (R10304, EC 2.5.1.101). Catalysed by N,N'-diacetyllegionaminate synthase: neuB (KU46_147).
D-Mannose 1-phosphate <=> GDP-mannose. GTP + D-Mannose 1-phosphate <=> Diphosphate + GDP-mannose (R00885, EC 2.7.7.13). Catalysed by mannose-1-phosphate guanylyltransferase: KU46_65.
D-Glucose 1-phosphate <=> UDP-glucose. UTP + D-Glucose 1-phosphate <=> Diphosphate + UDP-glucose (R00289, EC 2.7.7.9). Catalysed by UTP--glucose-1-phosphate uridylyltransferase: galU (KU46_1412).
N-Acetyl-alpha-D-glucosamine 1-phosphate => UDP-N-acetyl-alpha-D-glucosamine. UTP + N-Acetyl-alpha-D-glucosamine 1-phosphate <=> Diphosphate + UDP-N-acetyl-alpha-D-glucosamine (R00416, EC 2.7.7.23). Catalysed by bifunctional UDP-N-acetylglucosamine pyrophosphorylase / glucosamine-1-phosphate N-acetyltransferase: glmU (KU46_1009).

Modules complete in this genome:
CMP-KDO biosynthesis, ribulose-5P => CMP-KDO (M00063)
dTDP-L-Rha biosynthesis, Glc-1P => dTDP-L-Rha (M00793)
GDP-L-Fuc biosynthesis, GDP-Man => GDP-L-Fuc (M01016)
